Pathway: Carbon metabolism - Purpureocillium lilacinum
KEGG pathway plj01200
Organism: Purpureocillium lilacinum (Eukaryotes > Fungi > Ascomycetes > Sordariomycetes)
Projected from a reference pathway through KEGG orthologs, so not all of it need apply to this organism.
Class: Pathway map

[Pentose phosphate pathway (Pentose phosphate cycle) (module M00004, complete in this genome)]
(1) beta-D-Glucose 6-phosphate => D-Glucono-1,5-lactone 6-phosphate. beta-D-Glucose 6-phosphate + NADP+ <=> D-Glucono-1,5-lactone 6-phosphate + NADPH + H+ (R02736, EC 1.1.1.363, 1.1.1.49). Catalysed by glucose-6-phosphate 1-dehydrogenase: PLICBS_007004 (28885444). Alternatively: beta-D-Glucose 6-phosphate + NAD+ <=> D-Glucono-1,5-lactone 6-phosphate + NADH + H+ (R10907, EC 1.1.1.363). Catalysed by glucose-6-phosphate 1-dehydrogenase: PLICBS_007004.
(2) D-Glucono-1,5-lactone 6-phosphate => 6-Phospho-D-gluconate. D-Glucono-1,5-lactone 6-phosphate + H2O <=> 6-Phospho-D-gluconate (R02035, EC 3.1.1.31). Catalysed by 6-phosphogluconolactonase: PLICBS_002881 (28887641).
(3) 6-Phospho-D-gluconate => D-Ribulose 5-phosphate. 6-Phospho-D-gluconate + NADP+ <=> D-Ribulose 5-phosphate + CO2 + NADPH + H+ (R01528, EC 1.1.1.44). Catalysed by 6-phosphogluconate dehydrogenase: PLICBS_007196 (28885661). Alternatively: 6-Phospho-D-gluconate + NAD+ <=> D-Ribulose 5-phosphate + CO2 + NADH + H+ (R10221, EC 1.1.1.343). Catalysed by 6-phosphogluconate dehydrogenase: PLICBS_007196.
(4) D-Ribulose 5-phosphate <=> D-Xylulose 5-phosphate (R01529, EC 5.1.3.1). Catalysed by ribulose-phosphate 3-epimerase: PLICBS_002374 (28887077).
(5) From the product of step 3: D-Ribulose 5-phosphate <=> D-Ribose 5-phosphate. D-Ribose 5-phosphate <=> D-Ribulose 5-phosphate (R01056, EC 5.3.1.6). Catalysed by ribose 5-phosphate isomerase A: PLICBS_004688 (28890991); ribose 5-phosphate isomerase B: PLICBS_010467 (28891459).
(6) D-Ribose 5-phosphate + D-Xylulose 5-phosphate <=> Sedoheptulose 7-phosphate + D-Glyceraldehyde 3-phosphate. Sedoheptulose 7-phosphate + D-Glyceraldehyde 3-phosphate <=> D-Ribose 5-phosphate + D-Xylulose 5-phosphate (R01641, EC 2.2.1.1). Catalysed by transketolase: PLICBS_010425 (28891508).
(7) Sedoheptulose 7-phosphate + D-Glyceraldehyde 3-phosphate <=> D-Erythrose 4-phosphate + D-Fructose 6-phosphate (R08575, EC 2.2.1.2). Catalysed by transaldolase: PLICBS_001651 (28882313), PLICBS_008874 (28889699), PLICBS_010287 (28891664).
(8) D-Erythrose 4-phosphate + D-Xylulose 5-phosphate <=> D-Fructose 6-phosphate + D-Glyceraldehyde 3-phosphate. D-Fructose 6-phosphate + D-Glyceraldehyde 3-phosphate <=> D-Erythrose 4-phosphate + D-Xylulose 5-phosphate (R01067, EC 2.2.1.1). Catalysed by transketolase: PLICBS_010425.
(9) D-Fructose 6-phosphate <=> alpha-D-Glucose 6-phosphate. alpha-D-Glucose 6-phosphate <=> D-Fructose 6-phosphate (R13199, EC 5.3.1.9). Catalysed by glucose-6-phosphate isomerase: PLICBS_000340 (28883722).
(10) alpha-D-Glucose 6-phosphate <=> beta-D-Glucose 6-phosphate (R02739, EC 5.3.1.9). Catalysed by glucose-6-phosphate isomerase: PLICBS_000340.

[Glycolysis (Embden-Meyerhof pathway), glucose => pyruvate (module M00001, complete in this genome)]
(1) alpha-D-Glucose => alpha-D-Glucose 6-phosphate. ATP + alpha-D-Glucose <=> ADP + alpha-D-Glucose 6-phosphate (R01786, EC 2.7.1.1). Catalysed by hexokinase: PLICBS_001616 (28882347), PLICBS_006086 (28884888), PLICBS_002458 (28887185), PLICBS_006402 (28892572).
(2) alpha-D-Glucose 6-phosphate <=> D-Fructose 6-phosphate. Reaction R13199 (PLICBS_000340), as in step 9 of module M00004.
(3) D-Fructose 6-phosphate => D-Fructose 1,6-bisphosphate. ATP + D-Fructose 6-phosphate <=> ADP + D-Fructose 1,6-bisphosphate (R00756, EC 2.7.1.11). Catalysed by 6-phosphofructokinase 1: PLICBS_003340 (28888128), PLICBS_004124 (28893846).
(4) D-Fructose 1,6-bisphosphate <=> Glycerone phosphate + D-Glyceraldehyde 3-phosphate (R01068, EC 4.1.2.13). Catalysed by fructose-bisphosphate aldolase, class II: PLICBS_006872 (28885302).
(5) Glycerone phosphate <=> D-Glyceraldehyde 3-phosphate. D-Glyceraldehyde 3-phosphate <=> Glycerone phosphate (R01015, EC 5.3.1.1). Catalysed by triosephosphate isomerase (TIM): PLICBS_003101 (28887883), PLICBS_010468 (28891458).
(6) D-Glyceraldehyde 3-phosphate <=> 3-Phospho-D-glyceroyl phosphate. D-Glyceraldehyde 3-phosphate + Orthophosphate + NAD+ <=> 3-Phospho-D-glyceroyl phosphate + NADH + H+ (R01061, EC 1.2.1.12). Catalysed by glyceraldehyde 3-phosphate dehydrogenase (phosphorylating): PLICBS_008450 (28889076).
(7) 3-Phospho-D-glyceroyl phosphate <=> 3-Phospho-D-glycerate. ATP + 3-Phospho-D-glycerate <=> ADP + 3-Phospho-D-glyceroyl phosphate (R01512, EC 2.7.2.3). Catalysed by phosphoglycerate kinase: PLICBS_006658 (28892689).
(8) 3-Phospho-D-glycerate <=> 2-Phospho-D-glycerate. 2-Phospho-D-glycerate <=> 3-Phospho-D-glycerate (R01518, EC 5.4.2.11, 5.4.2.12). Catalysed by 2,3-bisphosphoglycerate-independent phosphoglycerate mutase: PLICBS_005528 (28884261); 2,3-bisphosphoglycerate-dependent phosphoglycerate mutase: PLICBS_007964 (28889612).
(9) 2-Phospho-D-glycerate <=> Phosphoenolpyruvate. 2-Phospho-D-glycerate <=> Phosphoenolpyruvate + H2O (R00658, EC 4.2.1.11). Catalysed by enolase 1/2/3: PLICBS_006932 (28885367).
(10) Phosphoenolpyruvate => Pyruvate. ATP + Pyruvate <=> ADP + Phosphoenolpyruvate (R00200, EC 2.7.1.40). Catalysed by pyruvate kinase: PLICBS_008766 (28889816).

[Citrate cycle (TCA cycle, Krebs cycle) (module M00009, complete in this genome)]
(1) Acetyl-CoA + Oxaloacetate <=> Citrate. Citrate + CoA <=> Acetyl-CoA + H2O + Oxaloacetate (R00351, EC 2.3.3.1). Catalysed by citrate synthase: PLICBS_008219 (28889336).
(2) Citrate => Isocitrate. Citrate <=> cis-Aconitate + H2O (R01325, EC 4.2.1.3). Catalysed by aconitate hydratase: PLICBS_005711 (28884455). Then: Isocitrate <=> cis-Aconitate + H2O (R01900, EC 4.2.1.3). Catalysed by aconitate hydratase: PLICBS_005711. Alternatively: Citrate <=> Isocitrate (R01324, EC 4.2.1.3). Catalysed by aconitate hydratase: PLICBS_005711.
(3) Isocitrate => 2-Oxoglutarate. Isocitrate + NADP+ <=> Oxalosuccinate + NADPH + H+ (R01899, EC 1.1.1.42). Catalysed by isocitrate dehydrogenase: PLICBS_001907 (28886562). Then: Oxalosuccinate <=> 2-Oxoglutarate + CO2 (R00268, EC 1.1.1.42). Catalysed by isocitrate dehydrogenase: PLICBS_001907. Alternatively: Isocitrate + NADP+ <=> 2-Oxoglutarate + CO2 + NADPH + H+ (R00267, EC 1.1.1.42). Catalysed by isocitrate dehydrogenase: PLICBS_001907. Alternatively: Isocitrate + NAD+ <=> 2-Oxoglutarate + CO2 + NADH + H+ (R00709, EC 1.1.1.41). Catalysed by isocitrate dehydrogenase (NAD+): PLICBS_001036 (28882944), PLICBS_000230 (28883839).
(4) 2-Oxoglutarate + Enzyme N6-(lipoyl)lysine => [Dihydrolipoyllysine-residue succinyltransferase] S-succinyldihydrolipoyllysine. 2-Oxoglutarate + Thiamin diphosphate <=> 3-Carboxy-1-hydroxypropyl-ThPP + CO2 (R00621, EC 1.2.4.2). Catalysed by 2-oxoglutarate dehydrogenase E1 component: PLICBS_002334 (28887033), PLICBS_006683 (28892714). Then: 3-Carboxy-1-hydroxypropyl-ThPP + Enzyme N6-(lipoyl)lysine <=> [Dihydrolipoyllysine-residue succinyltransferase] S-succinyldihydrolipoyllysine + Thiamin diphosphate (R03316, EC 1.2.4.2). Catalysed by 2-oxoglutarate dehydrogenase E1 component: PLICBS_002334, PLICBS_006683. Alternatively: 2-Oxoglutarate + Enzyme N6-(lipoyl)lysine <=> [Dihydrolipoyllysine-residue succinyltransferase] S-succinyldihydrolipoyllysine + CO2 (R01700, EC 1.2.4.2). Catalysed by 2-oxoglutarate dehydrogenase E1 component: PLICBS_002334, PLICBS_006683.
(5) [Dihydrolipoyllysine-residue succinyltransferase] S-succinyldihydrolipoyllysine => Succinyl-CoA + Enzyme N6-(dihydrolipoyl)lysine. Succinyl-CoA + Enzyme N6-(dihydrolipoyl)lysine <=> CoA + [Dihydrolipoyllysine-residue succinyltransferase] S-succinyldihydrolipoyllysine (R02570, EC 2.3.1.61). Catalysed by 2-oxoglutarate dehydrogenase E2 component (dihydrolipoamide succinyltransferase): PLICBS_005693 (28884438), PLICBS_006684 (28892715).
(6) Enzyme N6-(dihydrolipoyl)lysine => Enzyme N6-(lipoyl)lysine. Enzyme N6-(dihydrolipoyl)lysine + NAD+ <=> Enzyme N6-(lipoyl)lysine + NADH + H+ (R07618, EC 1.8.1.4). Catalysed by dihydrolipoyl dehydrogenase: PLICBS_005677 (28884422).
(7) Succinyl-CoA <=> Succinate. GTP + Succinate + CoA <=> GDP + Orthophosphate + Succinyl-CoA (R00432, EC 6.2.1.4). Catalysed by succinyl-CoA synthetase alpha subunit: PLICBS_005118 (28890522), PLICBS_010592 (28891324); succinyl-CoA synthetase beta subunit: PLICBS_009243 (28888817), PLICBS_005108 (28890533). Alternatively: ITP + Succinate + CoA <=> IDP + Orthophosphate + Succinyl-CoA (R00727, EC 6.2.1.4). Catalysed by succinyl-CoA synthetase alpha subunit: PLICBS_005118, PLICBS_010592; succinyl-CoA synthetase beta subunit: PLICBS_009243, PLICBS_005108.
(8) Succinate <=> Fumarate. Quinone + Succinate <=> Hydroquinone + Fumarate (R02164, EC 1.3.5.1). Catalysed by succinate dehydrogenase (ubiquinone) flavoprotein subunit: PLICBS_002700 (28887450); succinate dehydrogenase (ubiquinone) iron-sulfur subunit: PLICBS_000524 (28883513); succinate dehydrogenase (ubiquinone) cytochrome b560 subunit: PLICBS_009083 (90643405); succinate dehydrogenase (ubiquinone) membrane anchor subunit: PLICBS_004353 (28891966).
(9) Fumarate <=> (S)-Malate. (S)-Malate <=> Fumarate + H2O (R01082, EC 4.2.1.2). Catalysed by fumarate hydratase, class II: PLICBS_001492 (90642634).
(10) (S)-Malate <=> Oxaloacetate. (S)-Malate + NAD+ <=> Oxaloacetate + NADH + H+ (R00342, EC 1.1.1.37). Catalysed by malate dehydrogenase: PLICBS_002284 (28886973), PLICBS_010484 (28891438).

[Formaldehyde assimilation, xylulose monophosphate pathway (module M00344, complete in this genome)]
(1) Formaldehyde => Glycerone. D-Xylulose 5-phosphate + Formaldehyde <=> D-Glyceraldehyde 3-phosphate + Glycerone (R01440, EC 2.2.1.3). Catalysed by dihydroxyacetone synthase: PLICBS_006825 (28885255), PLICBS_009837 (90643476).
(2) Glycerone => Glycerone phosphate. ATP + Glycerone <=> ADP + Glycerone phosphate (R01011, EC 2.7.1.29). Catalysed by triose/dihydroxyacetone kinase / FAD-AMP lyase (cyclizing): PLICBS_009492 (28890151), PLICBS_004546 (28891152), PLICBS_010466 (28891460), PLICBS_003861 (90642803).
(3) Glycerone phosphate <=> D-Fructose 1,6-bisphosphate. Reaction R01068 (PLICBS_006872), as in step 4 of module M00001.
(4) D-Fructose 1,6-bisphosphate => D-Fructose 6-phosphate. D-Fructose 1,6-bisphosphate + H2O <=> D-Fructose 6-phosphate + Orthophosphate (R00762, EC 3.1.3.11). Catalysed by fructose-1,6-bisphosphatase I: PLICBS_007695 (28886210), PLICBS_003859 (90642801).

[Glyoxylate cycle (module M00012, complete in this genome)]
(1) Acetyl-CoA + Oxaloacetate <=> Citrate. Reaction R00351 (PLICBS_008219), as in step 1 of module M00009.
(2) Citrate => cis-Aconitate. Reaction R01325 (PLICBS_005711), as in step 2 of module M00009.
(3) cis-Aconitate => Isocitrate. Reaction R01900 (PLICBS_005711), as in step 2 of module M00009.
(4) Isocitrate => Glyoxylate. Isocitrate <=> Succinate + Glyoxylate (R00479, EC 4.1.3.1). Catalysed by isocitrate/methylisocitrate lyase: PLICBS_003540 (28888335), PLICBS_010351 (28891590).
(5) Acetyl-CoA + Glyoxylate <=> (S)-Malate. (S)-Malate + CoA <=> Acetyl-CoA + H2O + Glyoxylate (R00472, EC 2.3.3.9). Catalysed by malate synthase: PLICBS_001493 (28882481).
(6) (S)-Malate <=> Oxaloacetate. Reaction R00342 (PLICBS_002284, PLICBS_010484), as in step 10 of module M00009.

[Glycine cleavage system (module M00621, complete in this genome)]
(1) Glycine + Lipoylprotein <=> [Protein]-S8-aminomethyldihydrolipoyllysine + CO2 (R03425, EC 1.4.4.2). Catalysed by glycine cleavage system P protein (glycine dehydrogenase): PLICBS_003388 (28888182).
(2) [Protein]-S8-aminomethyldihydrolipoyllysine + Tetrahydrofolate <=> Dihydrolipoylprotein + 5,10-Methylenetetrahydrofolate + Ammonia (R04125, EC 2.1.2.10). Catalysed by glycine cleavage system T protein (aminomethyltransferase): PLICBS_007156 (90643204).
(3) Dihydrolipoylprotein => Lipoylprotein. Dihydrolipoylprotein + NAD+ <=> Lipoylprotein + NADH + H+ (R03815, EC 1.8.1.4). Catalysed by dihydrolipoyl dehydrogenase: PLICBS_005677.
(4) From the substrate of step 2: Glycine + Tetrahydrofolate => Ammonia + 5,10-Methylenetetrahydrofolate. Glycine + Tetrahydrofolate + NAD+ <=> 5,10-Methylenetetrahydrofolate + Ammonia + CO2 + NADH + H+ (R01221, EC 1.4.1.27). Catalysed by glycine cleavage system P protein (glycine dehydrogenase): PLICBS_003388; dihydrolipoyl dehydrogenase: PLICBS_005677; glycine cleavage system T protein (aminomethyltransferase): PLICBS_007156; glycine cleavage system H protein: PLICBS_008947 (28892798).

[Reductive pentose phosphate cycle (Calvin cycle) (module M00165, partly present)]
(1) CO2 + D-Ribulose 1,5-bisphosphate => 3-Phospho-D-glycerate. Reaction R00024. No gene is listed for this step.
(2) 3-Phospho-D-glycerate <=> 3-Phospho-D-glyceroyl phosphate. Reaction R01512 (PLICBS_006658), as in step 7 of module M00001.
(3) 3-Phospho-D-glyceroyl phosphate <=> D-Glyceraldehyde 3-phosphate. Reaction R01061 (PLICBS_008450), as in step 6 of module M00001.
(4) D-Glyceraldehyde 3-phosphate <=> Glycerone phosphate. Reaction R01015 (PLICBS_003101, PLICBS_010468), as in step 5 of module M00001.
(5) D-Glyceraldehyde 3-phosphate + Glycerone phosphate <=> D-Fructose 1,6-bisphosphate. Reaction R01068 (PLICBS_006872), as in step 4 of module M00001.
(6) D-Fructose 1,6-bisphosphate => D-Fructose 6-phosphate. Reaction R00762 (PLICBS_007695, PLICBS_003859), as in step 4 of module M00344.
(7) D-Fructose 6-phosphate + D-Glyceraldehyde 3-phosphate <=> D-Erythrose 4-phosphate + D-Xylulose 5-phosphate. Reaction R01067 (PLICBS_010425), as in step 8 of module M00004.
(8) D-Erythrose 4-phosphate + Glycerone phosphate => Sedoheptulose 1,7-bisphosphate. Sedoheptulose 1,7-bisphosphate <=> Glycerone phosphate + D-Erythrose 4-phosphate (R01829, EC 4.1.2.13). Catalysed by fructose-bisphosphate aldolase, class II: PLICBS_006872.
(9) From the product of step 7: D-Erythrose 4-phosphate + D-Fructose 6-phosphate <=> Sedoheptulose 7-phosphate + D-Glyceraldehyde 3-phosphate. Reaction R08575 (PLICBS_001651, PLICBS_008874, PLICBS_010287), as in step 7 of module M00004.
(10) From the product of step 8: Sedoheptulose 1,7-bisphosphate => Sedoheptulose 7-phosphate. Sedoheptulose 1,7-bisphosphate + H2O <=> Sedoheptulose 7-phosphate + Orthophosphate (R01845, EC 3.1.3.37). Catalysed by sedoheptulose-bisphosphatase: PLICBS_002316 (28887012).
(11) Sedoheptulose 7-phosphate + D-Glyceraldehyde 3-phosphate <=> D-Ribose 5-phosphate + D-Xylulose 5-phosphate. Reaction R01641 (PLICBS_010425), as in step 6 of module M00004.
(12) D-Ribose 5-phosphate <=> D-Ribulose 5-phosphate. Reaction R01056 (PLICBS_004688, PLICBS_010467), as in step 5 of module M00004.
(13) From the product of step 11: D-Xylulose 5-phosphate <=> D-Ribulose 5-phosphate. Reaction R01529 (PLICBS_002374), as in step 4 of module M00004.
(14) D-Ribulose 5-phosphate => D-Ribulose 1,5-bisphosphate. Reaction R01523. No gene is listed for this step.

[Photorespiration (module M00532, partly present)]
(1) D-Ribulose 1,5-bisphosphate => 2-Phosphoglycolate + 3-Phospho-D-glycerate. Reaction R03140. No gene is listed for this step.
(2) 2-Phosphoglycolate => Glycolate. Reaction R01334. No gene is listed for this step.
(3) Glycolate + Oxygen => Glyoxylate + Hydrogen peroxide. Reaction R00475. No gene is listed for this step.
(4) Hydrogen peroxide => Oxygen. 2 Hydrogen peroxide <=> Oxygen + 2 H2O (R00009, EC 1.11.1.6). Catalysed by catalase: PLICBS_001700 (28882260), PLICBS_002811 (28887569), PLICBS_002944 (28887711).
(5) From the product of step 3: Glyoxylate + L-Glutamate => 2-Oxoglutarate + Glycine. Glycine + 2-Oxoglutarate <=> Glyoxylate + L-Glutamate (R00372, EC 2.6.1.44). Catalysed by alanine-glyoxylate transaminase / serine-glyoxylate transaminase / serine-pyruvate transaminase: PLICBS_008589 (90643347).
  Alternative to step 5: Glyoxylate => Glycine. L-Alanine + Glyoxylate <=> Pyruvate + Glycine (R00369, EC 2.6.1.44). Catalysed by alanine-glyoxylate transaminase / serine-glyoxylate transaminase / serine-pyruvate transaminase: PLICBS_008589.
(6) Glycine => L-Serine. 5,10-Methylenetetrahydrofolate + Glycine + H2O <=> Tetrahydrofolate + L-Serine (R00945, EC 2.1.2.1). Catalysed by glycine hydroxymethyltransferase: PLICBS_005377 (28884104), PLICBS_010263 (28891692).
(7) L-Serine + Glyoxylate <=> Hydroxypyruvate + Glycine (R00588, EC 2.6.1.45). Catalysed by alanine-glyoxylate transaminase / serine-glyoxylate transaminase / serine-pyruvate transaminase: PLICBS_008589.
(8) Hydroxypyruvate => D-Glycerate. Reaction R01388 or R01392. No gene is listed for this step.
(9) D-Glycerate => 3-Phospho-D-glycerate. ATP + D-Glycerate <=> ADP + 3-Phospho-D-glycerate (R01514, EC 2.7.1.31). Catalysed by D-glycerate 3-kinase: PLICBS_001030 (28882951), PLICBS_000753 (28883259).
(10) From the product of step 7: Glycine => Ammonia. Reaction R01221 (PLICBS_003388, PLICBS_005677, PLICBS_007156, PLICBS_008947), as in step 4 of module M00621.

[Malonate semialdehyde pathway, propanoyl-CoA => acetyl-CoA (module M00013, partly present)]
(1) Propanoyl-CoA => Propenoyl-CoA. Reaction R04432 or R12356. No gene is listed for this step.
(2) Propenoyl-CoA => 3-Hydroxypropionyl-CoA. 3-Hydroxypropionyl-CoA <=> Propenoyl-CoA + H2O (R03045, EC 4.2.1.17, 4.2.1.-). Catalysed by enoyl-CoA hydratase: PLICBS_000434 (28883619), PLICBS_002967 (28887732); multifunctional beta-oxidation protein: PLICBS_001068 (28882909).
(3) 3-Hydroxypropionyl-CoA => 3-Hydroxypropanoate. 3-Hydroxypropanoate + CoA <=> 3-Hydroxypropionyl-CoA + H2O (R03158, EC 3.1.2.4). Catalysed by 3-hydroxyisobutyryl-CoA hydrolase: PLICBS_009490 (28890149).
(4) 3-Hydroxypropanoate => 3-Oxopropanoate. 3-Hydroxypropanoate + NAD+ <=> 3-Oxopropanoate + NADH + H+ (R01608, EC 1.1.1.59). Catalysed by 3-hydroxyisobutyrate/3-hydroxypropionate dehydrogenase: PLICBS_003849 (28888681), PLICBS_009939 (28892314), PLICBS_009938 (90643490).
(5) 3-Oxopropanoate => Acetyl-CoA. 3-Oxopropanoate + CoA + NAD+ <=> Acetyl-CoA + CO2 + NADH + H+ (R00705, EC 1.2.1.18, 1.2.1.27). Catalysed by malonate-semialdehyde dehydrogenase (acetylating) / methylmalonate-semialdehyde dehydrogenase: PLICBS_002471 (28887199). Alternatively: 3-Oxopropanoate + CoA + NADP+ <=> Acetyl-CoA + CO2 + NADPH + H+ (R00706, EC 1.2.1.18). Catalysed by malonate-semialdehyde dehydrogenase (acetylating) / methylmalonate-semialdehyde dehydrogenase: PLICBS_002471.

[C4-dicarboxylic acid cycle, NAD - malic enzyme type (module M00171, partly present)]
(1) Phosphoenolpyruvate => Oxaloacetate. Reaction R00345. No gene is listed for this step.
(2) Oxaloacetate <=> L-Aspartate. L-Aspartate + 2-Oxoglutarate <=> Oxaloacetate + L-Glutamate (R00355, EC 2.6.1.1). Catalysed by aspartate aminotransferase, cytoplasmic: PLICBS_000849 (28883154); aspartate aminotransferase, mitochondrial: PLICBS_009225 (28888796).
(3) L-Aspartate <=> Oxaloacetate. Reaction R00355 (PLICBS_000849, PLICBS_009225), as in step 2 of module M00171.
(4) Oxaloacetate <=> (S)-Malate. Reaction R00342 (PLICBS_002284, PLICBS_010484), as in step 10 of module M00009.
(5) (S)-Malate <=> Pyruvate. (S)-Malate + NAD+ <=> Pyruvate + CO2 + NADH + H+ (R00214, EC 1.1.1.38). Catalysed by malate dehydrogenase (oxaloacetate-decarboxylating): PLICBS_004277 (28892048).
(6) Pyruvate <=> L-Alanine. L-Alanine + 2-Oxoglutarate <=> Pyruvate + L-Glutamate (R00258, EC 2.6.1.2). Catalysed by alanine transaminase: PLICBS_006053 (28884850).
(7) L-Alanine <=> Pyruvate. Reaction R00258 (PLICBS_006053), as in step 6 of module M00171.
(8) Pyruvate => Phosphoenolpyruvate. Reaction R00206. No gene is listed for this step.

[Serine biosynthesis, glycerate-3P => serine (module M00020, partly present)]
(1) 3-Phospho-D-glycerate => 3-Phosphonooxypyruvate. 3-Phospho-D-glycerate + NAD+ <=> 3-Phosphonooxypyruvate + NADH + H+ (R01513, EC 1.1.1.95). Catalysed by D-3-phosphoglycerate dehydrogenase / 2-oxoglutarate reductase: PLICBS_007593 (28886091), PLICBS_008751 (28889831).
(2) 3-Phosphonooxypyruvate => O-Phospho-L-serine. Reaction R04173. No gene is listed for this step.
(3) O-Phospho-L-serine => L-Serine. O-Phospho-L-serine + H2O <=> L-Serine + Orthophosphate (R00582, EC 3.1.3.3). Catalysed by phosphoserine phosphatase: PLICBS_003347 (28888136).

[Further reactions]
  Crotonoyl-CoA <=> (S)-3-Hydroxybutanoyl-CoA. (S)-3-Hydroxybutanoyl-CoA <=> Crotonoyl-CoA + H2O (R03026, EC 4.2.1.17). Catalysed by enoyl-CoA hydratase: PLICBS_000434, PLICBS_002967.
  Acetoacetyl-CoA <=> Acetyl-CoA. 2 Acetyl-CoA <=> CoA + Acetoacetyl-CoA (R00238, EC 2.3.1.9). Catalysed by acetyl-CoA C-acetyltransferase: PLICBS_000864 (28883138), PLICBS_010077 (28892169).
  Pyruvate => Oxaloacetate. ATP + Pyruvate + HCO3- <=> ADP + Orthophosphate + Oxaloacetate (R00344, EC 6.4.1.1). Catalysed by pyruvate carboxylase: PLICBS_002644 (28887389).
  Acetate <=> Acetyl phosphate. ATP + Acetate <=> ADP + Acetyl phosphate (R00315, EC 2.7.2.1). Catalysed by acetate kinase: PLICBS_006985 (28885425).
  Acetate => Acetyl-CoA. ATP + Acetate + CoA <=> AMP + Diphosphate + Acetyl-CoA (R00235, EC 6.2.1.1). Catalysed by acetyl-CoA synthetase: PLICBS_008408 (28889124).
  Oxaloacetate => Phosphoenolpyruvate. ATP + Oxaloacetate <=> ADP + Phosphoenolpyruvate + CO2 (R00341, EC 4.1.1.49). Catalysed by phosphoenolpyruvate carboxykinase (ATP): PLICBS_006004 (28884791).
  (S)-Malate <=> Pyruvate + CO2. (S)-Malate + NADP+ <=> Pyruvate + CO2 + NADPH + H+ (R00216, EC 1.1.1.40). Catalysed by malate dehydrogenase (oxaloacetate-decarboxylating)(NADP+): PLICBS_009357 (28890019).
  O-Acetyl-L-serine + Hydrogen sulfide => L-Cysteine. O-Acetyl-L-serine + Hydrogen sulfide <=> L-Cysteine + Acetate (R00897, EC 2.5.1.47). Catalysed by cysteine synthase: PLICBS_002968 (28887734), PLICBS_004509 (28891194); O-acetylhomoserine/O-acetylserine sulfhydrylase: PLICBS_008214 (28889341).
  D-Ribose 5-phosphate <=> 5-Phospho-alpha-D-ribose 1-diphosphate. ATP + D-Ribose 5-phosphate <=> AMP + 5-Phospho-alpha-D-ribose 1-diphosphate (R01049, EC 2.7.6.1). Catalysed by ribose-phosphate pyrophosphokinase: PLICBS_007678 (28886189), PLICBS_009297 (28888876), PLICBS_004665 (28891016).
  2-Methylcitrate => (Z)-But-2-ene-1,2,3-tricarboxylate. 2-Methylcitrate <=> (Z)-But-2-ene-1,2,3-tricarboxylate + H2O (R04424, EC 4.2.1.79). Catalysed by 2-methylcitrate dehydratase: PLICBS_001433 (28882549).
  Pyruvate => Acetyl-CoA. Pyruvate + CoA + NAD+ <=> Acetyl-CoA + CO2 + NADH + H+ (R00209, EC 1.2.1.104). Catalysed by pyruvate dehydrogenase E1 component subunit alpha: PLICBS_000700 (28883318); pyruvate dehydrogenase E1 component subunit beta: PLICBS_006311 (28885138); dihydrolipoyl dehydrogenase: PLICBS_005677; pyruvate dehydrogenase E2 component (dihydrolipoyllysine-residue acetyltransferase): PLICBS_004703 (28890975).
  (S)-3-Hydroxybutanoyl-CoA <=> Acetoacetyl-CoA. (S)-3-Hydroxybutanoyl-CoA + NADP+ <=> Acetoacetyl-CoA + NADPH + H+ (R01976, EC 1.1.1.157). Catalysed by 3-hydroxybutyryl-CoA dehydrogenase: PLICBS_009425 (28890087).
  2-Oxoglutarate => Succinyl-CoA. 2-Oxoglutarate + CoA + NAD+ <=> Succinyl-CoA + CO2 + NADH + H+ (R08549, EC 1.2.1.105). Catalysed by 2-oxoglutarate dehydrogenase E1 component: PLICBS_002334, PLICBS_006683; dihydrolipoyl dehydrogenase: PLICBS_005677; 2-oxoglutarate dehydrogenase E2 component (dihydrolipoamide succinyltransferase): PLICBS_005693, PLICBS_006684.
  alpha-D-Glucose 6-phosphate <=> beta-D-Fructose 6-phosphate (R02740, EC 5.3.1.9). Catalysed by glucose-6-phosphate isomerase: PLICBS_000340.
  L-Serine => Ammonia + Pyruvate. L-Serine <=> Pyruvate + Ammonia (R00220, EC 4.3.1.17, 4.3.1.19). Catalysed by threonine dehydratase: PLICBS_004973 (28890678), PLICBS_004243 (28892083); L-serine/L-threonine ammonia-lyase: PLICBS_006342 (28885173), PLICBS_009328 (28889990).
  Formate => CO2. Formate + NAD+ <=> H+ + CO2 + NADH (R00519, EC 1.17.1.9). Catalysed by formate dehydrogenase: PLICBS_009578 (28890237).
  D-Gluconic acid => 6-Phospho-D-gluconate. ATP + D-Gluconic acid <=> ADP + 6-Phospho-D-gluconate (R01737, EC 2.7.1.12). Catalysed by gluconokinase: PLICBS_007296 (28885776).
  Formaldehyde => Formate. S-Formylglutathione + H2O <=> Formate + Glutathione (R00527, EC 3.1.2.12). Catalysed by S-formylglutathione hydrolase: PLICBS_003128 (28887913).
  Formaldehyde => Formate. Glutathione + Formaldehyde <=> S-(Hydroxymethyl)glutathione (R06982, EC 4.4.1.22). Catalysed by S-(hydroxymethyl)glutathione synthase: PLICBS_005446 (28884178).
  Formaldehyde => Formate. S-(Hydroxymethyl)glutathione + NAD+ <=> S-Formylglutathione + NADH + H+ (R06983, EC 1.1.1.284). Catalysed by S-(hydroxymethyl)glutathione dehydrogenase / alcohol dehydrogenase: PLICBS_004867 (28890801).
  Methanol => Formaldehyde. Methanol + Oxygen <=> Formaldehyde + Hydrogen peroxide (R00608, EC 1.1.3.13). Catalysed by alcohol oxidase: PLICBS_008811 (28889765), PLICBS_000017 (28892463).
  Formamide => Formate + Ammonia. Formamide + H2O <=> Formate + Ammonia (R00524, EC 3.5.1.49). Catalysed by formamidase: PLICBS_010496 (28891427).
  D-Glucono-1,5-lactone => D-Gluconic acid. D-Glucono-1,5-lactone + H2O <=> D-Gluconic acid (R01519, EC 3.1.1.17). Catalysed by gluconolactonase: PLICBS_001820 (28886466).

[Modules complete in this genome]
  Formaldehyde assimilation, xylulose monophosphate pathway (M00344)
  Citrate cycle, first carbon oxidation, oxaloacetate => 2-oxoglutarate (M00010)
  Citrate cycle, second carbon oxidation, 2-oxoglutarate => oxaloacetate (M00011)
  Glyoxylate cycle (M00012)
  Glycolysis, core module involving three-carbon compounds (M00002)
  Pentose phosphate pathway (Pentose phosphate cycle) (M00004)
  PRPP biosynthesis, ribose-5P => PRPP (M00005)
  Pentose phosphate pathway, oxidative phase, glucose-6P => ribulose-5P (M00006)
  Glycolysis (Embden-Meyerhof pathway), glucose => pyruvate (M00001)
  Pentose phosphate pathway, non-oxidative phase, fructose-6P => ribose-5P (M00007)
  Citrate cycle (TCA cycle, Krebs cycle) (M00009)
  Glycine cleavage system (M00621)
  Pyruvate oxidation, pyruvate => acetyl-CoA (M00307)
